Terpenoid backbone biosynthesis in Bifidobacterium animalis subsp lactis HN019
Subsystem of AGORA2 Bifidobacterium animalis subsp lactis HN019, a genome-scale metabolic model of Bifidobacterium animalis subsp lactis HN019, version 2.01. It holds 13 reactions and 13 genes.

reaction | equation | compartment | EC | gene rule | PMID
DXPS: 1-deoxy-D-xylulose 5-phosphate synthase | Glyceraldehyde 3-phosphate + H+ + Pyruvate → CO2 + 1-deoxy-D-xylulose 5-phosphate | cytosol | 4.1.3.37 | 486409.3.1230.peg | -
DXPRIr: 1-deoxy-D-xylulose reductoisomerase, reversible | 1-deoxy-D-xylulose 5-phosphate + H+ + NADPH ⇌ 2-C-methyl-D-erythritol 4-phosphate + NADP+ | cytosol | 1.1.1.267 | BIFLAC_RS05205 or WP_004218577.1 | -
MEPCT: 2-C-methyl-D-erythritol 4-phosphate cytidylyltransferase | 2-C-methyl-D-erythritol 4-phosphate + CTP + H+ → 4-(cytidine 5-diphospho)-2-C-methyl-D-erythritol + Diphosphate | cytosol | 2.7.7.60 | BIFLAC_RS02830 or WP_004268485.1 | -
CDPMEK: 4-(cytidine 5-diphospho)-2-C-methyl-D-erythritol kinase | 4-(cytidine 5-diphospho)-2-C-methyl-D-erythritol + ATP → 2-phospho-4-(cytidine 5-diphospho)-2-C-methyl-D-erythritol + ADP + H+ | cytosol | 2.7.1.148 | BIFLAC_RS06600 | -
MECDPS: 2-C-methyl-D-erythritol 2,4-cyclodiphosphate synthase | 2-phospho-4-(cytidine 5-diphospho)-2-C-methyl-D-erythritol → 2-C-methyl-D-erythritol 2,4-cyclodiphosphate + CMP | cytosol | 4.6.1.12 | BIFLAC_RS00685 or WP_015940193.1 | -
MECDPDH2: 2C-methyl-D-erythritol 2,4 cyclodiphosphate dehydratase | 2-C-methyl-D-erythritol 2,4-cyclodiphosphate + NADH → 1-hydroxy-2-methyl-2-(E)-butenyl 4-diphosphate + H2O + NAD+ | cytosol | 1.17.7.1 | BIFLAC_RS05210 | -
DMPPS: 1-hydroxy-2-methyl-2-(E)-butenyl 4-diphosphate reductase (dmpp) | 1-hydroxy-2-methyl-2-(E)-butenyl 4-diphosphate + H+ + NADH → Dimethylallyl diphosphate + H2O + NAD+ | cytosol | 1.17.1.2 | BIFLAC_RS05645 or WP_004218693.1 | -
DMPPS2r: 4-hydroxy-3-methylbut-2-enyl diphosphate reductase (NADP), reversible | 1-hydroxy-2-methyl-2-(E)-butenyl 4-diphosphate + H+ + NADPH ⇌ Dimethylallyl diphosphate + H2O + NADP+ | cytosol | 1.17.1.2 | WP_004218693.1 or BIFLAC_RS05645 | -
LCNGDMAT: dimethylallyl-diphosphate:leachianone-G 2-dimethylallyltransferase | Dimethylallyl diphosphate + Leachianone G ⇌ Diphosphate + Sophoraflavanone G | cytosol | - | BIFLAC_RS00055 | -
NGNDMAT: dimethylallyl-diphosphate:naringenin 8-dimethylallyltransferase | Dimethylallyl diphosphate + Naringenin ⇌ Flavaprenin + Diphosphate | cytosol | - | BIFLAC_RS03380 | -
IPDPS: 1-hydroxy-2-methyl-2-(E)-butenyl 4-diphosphate reductase (ipdp) | 1-hydroxy-2-methyl-2-(E)-butenyl 4-diphosphate + H+ + NADH → H2O + Isopentenyl diphosphate + NAD+ | cytosol | 1.17.1.2 | BIFLAC_RS05645 or WP_004218693.1 | -
HETT: all-trans-Heptaprenyltransferase | all-trans-Heptaprenyl diphosphate + Isopentenyl diphosphate → all-trans-Octaprenyl diphosphate + Diphosphate | cytosol | 2.5.1.90 | - | -
IPDPS2: isopentenyl-diphosphateNAD(P)+ oxidoreductase | 1-hydroxy-2-methyl-2-(E)-butenyl 4-diphosphate + H+ + NADPH → H2O + Isopentenyl diphosphate + NADP+ | cytosol | 1.17.1.2 | WP_004218693.1 or BIFLAC_RS05645 | -